Pathway: Glycine, serine and threonine metabolism - Chlamydia trachomatis L2c
KEGG pathway cto00260
Organism: Chlamydia trachomatis L2c (Prokaryotes > Bacteria > Chlamydiota > Chlamydia)
Genes are placed on KEGG's reference pathway by orthology. The organism may not use every step.
Class: Metabolism > Amino acid metabolism

[Reactions]
  L-Aspartate => 4-Phospho-L-aspartate. ATP + L-Aspartate <=> ADP + 4-Phospho-L-aspartate (R00480, EC 2.7.2.4). Catalysed by aspartate kinase: CTL2C_154.
  4-Phospho-L-aspartate => L-Aspartate 4-semialdehyde. L-Aspartate 4-semialdehyde + Orthophosphate + NADP+ <=> 4-Phospho-L-aspartate + NADPH + H+ (R02291, EC 1.2.1.11). Catalysed by aspartate-semialdehyde dehydrogenase: asd (CTL2C_201).
  Glycine <=> L-Serine. 5,10-Methylenetetrahydrofolate + Glycine + H2O <=> Tetrahydrofolate + L-Serine (R00945, EC 2.1.2.1). Catalysed by glycine hydroxymethyltransferase: CTL2C_121.
  Dihydrolipoylprotein => Lipoylprotein. Dihydrolipoylprotein + NAD+ <=> Lipoylprotein + NADH + H+ (R03815, EC 1.8.1.4). Catalysed by dihydrolipoyl dehydrogenase: lpdA (CTL2C_451).
  L-Serine => Phosphatidylserine. CDP-diacylglycerol + L-Serine <=> CMP + Phosphatidylserine (R01800, EC 2.7.8.8). Catalysed by CDP-diacylglycerol---serine O-phosphatidyltransferase: CTL2C_288.
  L-Serine => L-Tryptophan. L-Serine + Indoleglycerol phosphate <=> L-Tryptophan + D-Glyceraldehyde 3-phosphate + H2O (R02722, EC 4.2.1.20). Catalysed by tryptophan synthase alpha chain: trpA (CTL2C_916); tryptophan synthase beta chain: trpB (CTL2C_731).
  2-Phospho-D-glycerate <=> 3-Phospho-D-glycerate (R01518, EC 5.4.2.11). Catalysed by 2,3-bisphosphoglycerate-dependent phosphoglycerate mutase: CTL2C_618.

[Other genes on the map]
  CTL2C_83: glycine cleavage H-family protein [K02437]
